EMBL GEMs Paludibacter propionicigenes WB4: Mannan Metabolism
Organism: Paludibacter propionicigenes WB4
3 reactions and 1 gene.
The model file names no subsystems; reactions are grouped by the subsystem or pathway that their identifiers have in BiGG, VMH, KEGG or MetaCyc, so a group may be only a fragment of its pathway.

reaction | equation | compartment | EC | gene rule | PMID
Hydrolysis of galactomannan (extracellular) | 149 H2O + Galactomannan (n=600 repeat units mannose, alpha-1,4 man) => 150 Galactomannan(n=4 repeat units mannose, alpha-1,4 man) | extracellular space | - | WP_049777064.1 | -
Hydrolysis of galactomannan (extracellular) | 99 H2O + Galactomannan (n=600 repeat units mannose, alpha-1,4 man) => 100 Galactomannan(n=6 repeat units mannose, alpha-1,4 man) | extracellular space | - | WP_049777064.1 | -
Hydrolysis of galactomannan (extracellular) | 124 H2O + Galactomannan (n=600 repeat units mannose, alpha-1,4 man) => 75 Galactomannan(n=4 repeat units mannose, alpha-1,4 man) + 50 Galactomannan(n=6 repeat units mannose, alpha-1,4 man) | extracellular space | - | WP_049777064.1 | -